De Novo Triacylglycerol Biosynthesis TG(10:0/i-16:0/8:0) (SMP0032189, PW033088)

Organism: Homo sapiens
Category: Metabolite Pathway / Metabolic

Description
A triglyceride (TG, triacylglycerol, TAG, or triacylglyceride) is an ester derived from glycerol and three fatty acids. Triglycerides are the main constituents of body fat in humans and other animals, as well as vegetable fat. They are also present in the blood to enable the bidirectional transference of adipose fat and blood glucose from the liver, and are a major component of human skin oils. (Wikipedia) De novo biosynthesis of triglycerides is also known as the phosphatidic acid pathway, and it is mainly associated with the liver and adipose tissue. All membrane-localized enzymes are coloured dark green in the image. First, dihydroxyacetone phosphate (or glycerone phosphate) from glycolysis is used by the cytosolic enzyme glycerol-3-phosphate dehydrogenase [NAD(+)] to synthesize sn-glycerol 3-phosphate. Second, the mitochondrial outer membrane enzyme glycerol-3-phosphate acyltransferase esterifies an acyl-group to the sn-1 position of sn-glycerol 3-phosphate to form 1-acyl-sn-glycerol 3-phosphate (lysophosphatidic acid or LPA). The next three steps are localized to the endoplasmic reticulum membrane. The enzyme 1-acyl-sn-glycerol-3-phosphate acyltransferase converts LPA into phosphatidic acid (1,2-diacyl-sn-glycerol 3-phosphate) by esterifying an acyl-group to the sn-2 position of the glycerol backbone. Next, magnesium-dependent phosphatidate phosphatase catalyzes the conversion of phosphatidic acid into diacylglycerol. Last, the enzyme diacylglycerol O-acyltransferase synthesizes triacylglycerol from diacylglycerol and a fatty acyl-CoA.

Reactions and transport
1. NADH + Dihydroxyacetone phosphate + Hydrogen Ion => NAD + Glycerol 3-phosphate; enzyme: Glycerol-3-phosphate dehydrogenase [NAD(+)], cytoplasmic (GPD1)
2. Decanoyl-CoA + Glycerol 3-phosphate => Coenzyme A + LPA(10:0/0:0); enzyme: Glycerol-3-phosphate acyltransferase 1, mitochondrial (GPAM)
3. Isohexadecanoyl-CoA + LPA(10:0/0:0) => Coenzyme A + PA(10:0/i-16:0); enzyme: 1-acyl-sn-glycerol-3-phosphate acyltransferase alpha (AGPAT1)
4. Water + PA(10:0/i-16:0) => DG(10:0/i-16:0/0:0) + Phosphate; enzyme: Phosphatidate phosphatase LPIN1 (LPIN1)
5. DG(10:0/i-16:0/0:0) + Octanoyl-CoA => Coenzyme A + TG(10:0/i-16:0/8:0); enzyme: Diacylglycerol O-acyltransferase 1 (DGAT1)

Linked pathways
Glycolysis via Dihydroxyacetone phosphate

Proteins
Glycerol-3-phosphate acyltransferase 1, mitochondrial (GPAM, Q9HCL2); Glycerol-3-phosphate dehydrogenase [NAD(+)], cytoplasmic (GPD1, P21695); 1-acyl-sn-glycerol-3-phosphate acyltransferase alpha (AGPAT1, Q99943); Diacylglycerol O-acyltransferase 1 (DGAT1, O75907); Phosphatidate phosphatase LPIN1 (LPIN1, Q14693)

Metabolites
Coenzyme A; DG(10:0/i-16:0/0:0); Decanoyl-CoA; Dihydroxyacetone phosphate; Glycerol 3-phosphate; Hydrogen Ion; Isohexadecanoyl-CoA; LPA(10:0/0:0); NAD; NADH; Octanoyl-CoA; PA(10:0/i-16:0); Phosphate; TG(10:0/i-16:0/8:0); Water

References
PMID 18238778, PMID 21873652, PMID 16214399, PMID 8944226, PMID 24549054, PMID 7772607, PMID 14702039, PMID 17974005